Murein Recycling in an organism or community that the file does not name
Subsystem of SRR9206224.asm1 (Gibbons-Lab/2021_microbiome_course_data), a genome-scale metabolic model of an organism or community that the file does not name. It holds 25 reactions and 11 genes.
The model file names no subsystems; reactions are grouped by the subsystem or pathway that their identifiers have in BiGG, VMH, KEGG or MetaCyc, so a group may be only a fragment of its pathway.

1. L-alanyl-gamma-L-glutamate peptidase, EC 3.4.13.18
   L-alanine-L-glutamate + H2O → L-Alanine + L-Glutamate  (cytosol)
   Rhea 29335, 29336; MetaNetX MNXR101011

2. Murein D,D-endopeptidase (murein5px4p) (periplasm)
   H2O + Two disacharide linked murein units, pentapeptide crosslinked tetrapeptide (A2pm->D-ala) (middle of chain) → Two linked disacharide pentapeptide and tetrapeptide murein units (uncrosslinked, middle of chain)  (periplasm)
   Genes: k141_7_151
   MetaNetX MNXR101436

3. Murein D,D-endopeptidase (murein4px4px4p) (periplasm)
   H2O + Three disacharide linked murein units (tetrapeptide crosslinked tetrapeptide (A2pm->D-ala) & tetrapeptide corsslinked tetrapeptide (A2pm->D-ala)) (middle of chain) → Three disacharide linked murein units (tetrapeptide crosslinked tetrapeptide (A2pm->D-ala), one uncrosslinked tetrapaptide) (middle of chain)  (periplasm)
   Genes: k141_7_151
   MetaNetX MNXR143211

4. Murein lytic transglycosylase (murein4px4p4p) (periplasm)
   Three disacharide linked murein units (tetrapeptide crosslinked tetrapeptide (A2pm->D-ala), one uncrosslinked tetrapaptide) (middle of chain) → N-Acetyl-D-glucosamine(anhydrous)N-Acetylmuramyl-tetrapeptide + Two disacharide linked murein units, tetrapeptide corsslinked tetrapeptide (A2pm->D-ala) (middle of chain)  (periplasm)
   MetaNetX MNXR143248

5. N-Acetyl-D-glucosamine(anhydrous)N-Acetylmuramyl-tetrapeptide amidase (periplasm)
   N-Acetyl-D-glucosamine(anhydrous)N-Acetylmuramyl-tetrapeptide + H2O → L-alanine-D-glutamate-meso-2,6-diaminoheptanedioate-D-alanine + N-Acetyl-D-glucosamine(anhydrous)N-Acetylmuramic acid  (periplasm)
   Genes: k141_19_87
   MetaNetX MNXR95546

6. Tetrapeptide (LalaDgluMdapDala) transport via ABC system (periplasm)
   L-alanine-D-glutamate-meso-2,6-diaminoheptanedioate-D-alanine [periplasm] + ATP [cytosol] + H2O [cytosol] → L-alanine-D-glutamate-meso-2,6-diaminoheptanedioate-D-alanine [cytosol] + ADP [cytosol] + H+ [cytosol] + Phosphate [cytosol]
   Genes: k141_25_74 or k141_25_75 or k141_7_262 or (k141_25_71 and k141_6_159 and k141_6_160 and k141_7_262)
   MetaNetX MNXR95050

7. UDP-N-acetylmuramate:L-alanyl-gamma-D-glutamyl-meso-diaminopimelate-D-alanine ligase
   L-alanine-D-glutamate-meso-2,6-diaminoheptanedioate-D-alanine + ATP + UDP-N-acetylmuramate → ADP + H+ + Phosphate + UDP-N-acetylmuramoyl-L-alanyl-D-gamma-glutamyl-meso-2,6-diaminopimelate-D-alanine  (cytosol)
   Genes: k141_19_105
   MetaNetX MNXR143441

8. UDP-N-acetylmuramoyl-L-alanyl-D-gamma-glutamyl-meso-2,6-diaminopimelate-D-alanine L,D-carboxypeptidase
   H2O + UDP-N-acetylmuramoyl-L-alanyl-D-gamma-glutamyl-meso-2,6-diaminopimelate-D-alanine → D-Alanine + UDP-N-acetylmuramoyl-L-alanyl-D-gamma-glutamyl-meso-2,6-diaminopimelate  (cytosol)
   MetaNetX MNXR105116

9. GlcNAc-anhMurNAc transport in via proton symport (periplasm)
   N-Acetyl-D-glucosamine(anhydrous)N-Acetylmuramic acid [periplasm] + H+ [periplasm] → N-Acetyl-D-glucosamine(anhydrous)N-Acetylmuramic acid [cytosol] + H+ [cytosol]
   MetaNetX MNXR95555

10. N-Acetyl-D-glucosamine(anhydrous)N-Acetylmuramyl beta -1,4-N-acetylglucosaminidase
   N-Acetyl-D-glucosamine(anhydrous)N-Acetylmuramic acid + H2O → N-Acetyl-D-glucosamine + 1,6-anhydrous-N-Acetylmuramate  (cytosol)
   Genes: k141_25_329
   MetaNetX MNXR95550

11. N-acetylglucosamine kinase, EC 2.7.1.59
   N-Acetyl-D-glucosamine + ATP → N-Acetyl-D-glucosamine 6-phosphate + ADP + H+  (cytosol)
   Rhea 17417, 17418; KEGG R01201; MetaNetX MNXR95249

12. 1,6-anhydrous-N-Acetylmuramate kinase
   1,6-anhydrous-N-Acetylmuramate + ATP + H2O → N-acetylmuramate 6-phosphate + ADP + H+  (cytosol)
   MetaNetX MNXR95840

13. GlcNAc-anhMurNAc tetrapeptide transport in via proton symport (periplasm)
   N-Acetyl-D-glucosamine(anhydrous)N-Acetylmuramyl-tetrapeptide [periplasm] + H+ [periplasm] → N-Acetyl-D-glucosamine(anhydrous)N-Acetylmuramyl-tetrapeptide [cytosol] + H+ [cytosol]
   MetaNetX MNXR95549

14. N-Acetyl-D-glucosamine(anhydrous)N-Acetylmuramyl-tetrapeptide L,D-carboxypeptidase
   N-Acetyl-D-glucosamine(anhydrous)N-Acetylmuramyl-tetrapeptide + H2O → D-Alanine + N-Acetyl-D-glucosamine(anhydrous)N-Acetylmuramyl-tripeptide  (cytosol)
   MetaNetX MNXR95547

15. N-Acetyl-D-glucosamine(anhydrous)N-Acetylmuramyl-tripeptide beta -1,4-N-acetylglucosaminidase
   N-Acetyl-D-glucosamine(anhydrous)N-Acetylmuramyl-tripeptide + H2O → N-Acetyl-D-glucosamine + 1,6-anhydrous-N-Acetylmuramyl-tripeptide  (cytosol)
   Genes: k141_25_329
   MetaNetX MNXR95544

16. Anhydrous-N-Acetylmuramyl-tripeptide amidase
   1,6-anhydrous-N-Acetylmuramyl-tripeptide + H2O → L-alanine-D-glutamate-meso-2,6-diaminoheptanedioate + 1,6-anhydrous-N-Acetylmuramate  (cytosol)
   MetaNetX MNXR95792

17. UDP-N-acetylmuramate:L-alanyl-gamma-D-glutamyl-meso-diaminopimelate ligase
   L-alanine-D-glutamate-meso-2,6-diaminoheptanedioate + ATP + UDP-N-acetylmuramate → ADP + H+ + Phosphate + UDP-N-acetylmuramoyl-L-alanyl-D-gamma-glutamyl-meso-2,6-diaminopimelate  (cytosol)
   Genes: k141_19_105
   MetaNetX MNXR143440

18. N-Acetyl-D-glucosamine(anhydrous)N-Acetylmuramyl-tetrapeptide beta -1,4-N-acetylglucosaminidase
   N-Acetyl-D-glucosamine(anhydrous)N-Acetylmuramyl-tetrapeptide + H2O → N-Acetyl-D-glucosamine + 1,6-anhydrous-N-Acetylmuramyl-tetrapeptide  (cytosol)
   Genes: k141_25_329
   MetaNetX MNXR95548

19. Anhydrous-N-Acetylmuramyl-tetrapeptide amidase
   1,6-anhydrous-N-Acetylmuramyl-tetrapeptide + H2O → L-alanine-D-glutamate-meso-2,6-diaminoheptanedioate-D-alanine + 1,6-anhydrous-N-Acetylmuramate  (cytosol)
   MetaNetX MNXR95793

20. Murein D,D-endopeptidase (murein4px4p) (periplasm)
   H2O + Two disacharide linked murein units, tetrapeptide corsslinked tetrapeptide (A2pm->D-ala) (middle of chain) → Two linked disacharide tetrapeptide murein units (uncrosslinked, middle of chain)  (periplasm)
   Genes: k141_7_151
   MetaNetX MNXR143210

21. Murein lytic transglycosylase (murein4p4p) (periplasm)
   Two linked disacharide tetrapeptide murein units (uncrosslinked, middle of chain) → 2 N-Acetyl-D-glucosamine(anhydrous)N-Acetylmuramyl-tetrapeptide  (periplasm)
   MetaNetX MNXR143245

22. Murein L,D-endopeptidase (murein5px3p) (periplasm)
   H2O + Two disacharide linked murein units, pentapeptide corsslinked tripeptide (A2pm->A2pm) (middle of chain) → Two linked disacharide pentapeptide and tripeptide murein units (uncrosslinked, middle of chain)  (periplasm)
   MetaNetX MNXR143243

23. Murein lytic transglycosylase (murein4p3p) (periplasm)
   Two linked disacharide tetrapeptide and tripeptide murein units (uncrosslinked, middle of chain) → N-Acetyl-D-glucosamine(anhydrous)N-Acetylmuramyl-tripeptide + N-Acetyl-D-glucosamine(anhydrous)N-Acetylmuramyl-tetrapeptide  (periplasm)
   MetaNetX MNXR143246

24. N-Acetyl-D-glucosamine(anhydrous)N-Acetylmuramyl-tripeptide amidase (periplasm)
   N-Acetyl-D-glucosamine(anhydrous)N-Acetylmuramyl-tripeptide + H2O → L-alanine-D-glutamate-meso-2,6-diaminoheptanedioate + N-Acetyl-D-glucosamine(anhydrous)N-Acetylmuramic acid  (periplasm)
   Genes: k141_19_87
   MetaNetX MNXR95543

25. Tripeptide (LalaDgluMdap) transport via ABC system (periplasm)
   L-alanine-D-glutamate-meso-2,6-diaminoheptanedioate [periplasm] + ATP [cytosol] + H2O [cytosol] → L-alanine-D-glutamate-meso-2,6-diaminoheptanedioate [cytosol] + ADP [cytosol] + H+ [cytosol] + Phosphate [cytosol]
   Genes: k141_25_74 or k141_25_75 or k141_7_262 or (k141_25_71 and k141_6_159 and k141_6_160 and k141_7_262) or (k141_25_71 and k141_6_159 and k141_6_160 and k141_6_161 and k141_7_262)
   MetaNetX MNXR94970

Genes: k141_25_74, k141_25_75, k141_7_262, k141_25_71, k141_6_159, k141_6_160, k141_6_161, k141_19_87, k141_25_329, k141_7_151, k141_19_105